Biosynthesis of nucleotide sugars - Mangrovimonas cancribranchiae
KEGG pathway mcaa01250
Organism: Mangrovimonas cancribranchiae (Prokaryotes > Bacteria > Bacteroidota > Mangrovimonas)
Genes are placed on KEGG's reference pathway by orthology. The organism may not use every step.
Only part of this genome's gene assignments is listed here.
Class: Pathway map

CMP-KDO biosynthesis, ribulose-5P => CMP-KDO (module M00063, complete in this genome)
1) D-Ribulose 5-phosphate => D-Arabinose 5-phosphate. Reaction R01530.
2) D-Arabinose 5-phosphate => 3-Deoxy-D-manno-octulosonate 8-phosphate. 3-Deoxy-D-manno-octulosonate 8-phosphate + Orthophosphate <=> Phosphoenolpyruvate + D-Arabinose 5-phosphate + H2O (R03254, EC 2.5.1.55). Catalysed by 2-dehydro-3-deoxyphosphooctonate aldolase (KDO 8-P synthase): kdsA (R3L15_08800).
3) 3-Deoxy-D-manno-octulosonate 8-phosphate => 3-Deoxy-D-manno-octulosonate. 3-Deoxy-D-manno-octulosonate 8-phosphate + H2O <=> 3-Deoxy-D-manno-octulosonate + Orthophosphate (R03350, EC 3.1.3.45). Catalysed by 3-deoxy-D-manno-octulosonate 8-phosphate phosphatase (KDO 8-P phosphatase): R3L15_04560.
4) 3-Deoxy-D-manno-octulosonate => CMP-3-deoxy-D-manno-octulosonate. CTP + 3-Deoxy-D-manno-octulosonate <=> Diphosphate + CMP-3-deoxy-D-manno-octulosonate (R03351, EC 2.7.7.38). Catalysed by 3-deoxy-manno-octulosonate cytidylyltransferase (CMP-KDO synthetase): kdsB (R3L15_06840).

dTDP-L-Rha biosynthesis, Glc-1P => dTDP-L-Rha (module M00793, complete in this genome)
1) D-Glucose 1-phosphate => dTDP-glucose. Reaction R02328.
2) dTDP-glucose => dTDP-4-oxo-6-deoxy-D-glucose. Reaction R06513.
3) dTDP-4-oxo-6-deoxy-D-glucose <=> dTDP-4-dehydro-beta-L-rhamnose (R06514, EC 5.1.3.13). Catalysed by dTDP-4-dehydrorhamnose 3,5-epimerase: rfbC (R3L15_13345).
4) dTDP-4-dehydro-beta-L-rhamnose => dTDP-L-rhamnose. dTDP-L-rhamnose + NADP+ <=> dTDP-4-dehydro-beta-L-rhamnose + NADPH + H+ (R02777, EC 1.1.1.133). Catalysed by dTDP-4-dehydrorhamnose reductase: rfbD (R3L15_13340).

GDP-Man biosynthesis, Fru-6P => GDP-Man (module M01000, complete in this genome)
1) D-Fructose 6-phosphate <=> D-Mannose 6-phosphate. Reaction R00772.
2) D-Mannose 6-phosphate <=> D-Mannose 1-phosphate (R01818, EC 5.4.2.8). Catalysed by phosphomannomutase: glmM (R3L15_05125).
3) D-Mannose 1-phosphate => GDP-mannose. GTP + D-Mannose 1-phosphate <=> Diphosphate + GDP-mannose (R00885, EC 2.7.7.13). Catalysed by mannose-1-phosphate guanylyltransferase: R3L15_03095.

UDP-MurNAc biosynthesis, Fru-6P => UDP-MurNAc (module M00995, partly present)
1) D-Fructose 6-phosphate => D-Glucosamine 6-phosphate. L-Glutamine + D-Fructose 6-phosphate <=> L-Glutamate + D-Glucosamine 6-phosphate (R00768, EC 2.6.1.16). Catalysed by glutamine---fructose-6-phosphate transaminase (isomerizing): glmS (R3L15_00070).
2) D-Glucosamine 6-phosphate => alpha-D-Glucosamine 1-phosphate. Reaction R02060.
3) alpha-D-Glucosamine 1-phosphate => N-Acetyl-alpha-D-glucosamine 1-phosphate. Reaction R05332.
4) N-Acetyl-alpha-D-glucosamine 1-phosphate => UDP-N-acetyl-alpha-D-glucosamine. Reaction R00416.
5) UDP-N-acetyl-alpha-D-glucosamine => UDP-N-acetyl-3-(1-carboxyvinyl)-D-glucosamine. Phosphoenolpyruvate + UDP-N-acetyl-alpha-D-glucosamine <=> UDP-N-acetyl-3-(1-carboxyvinyl)-D-glucosamine + Orthophosphate (R00660, EC 2.5.1.7). Catalysed by UDP-N-acetylglucosamine 1-carboxyvinyltransferase: murA (R3L15_04480).
6) UDP-N-acetyl-3-(1-carboxyvinyl)-D-glucosamine => UDP-N-acetylmuramate. UDP-N-acetylmuramate + NAD+ <=> UDP-N-acetyl-3-(1-carboxyvinyl)-D-glucosamine + NADH + H+ (R03191, EC 1.3.1.98). Catalysed by UDP-N-acetylmuramate dehydrogenase: murB (R3L15_02015). Alternatively: UDP-N-acetylmuramate + NADP+ <=> UDP-N-acetyl-3-(1-carboxyvinyl)-D-glucosamine + NADPH + H+ (R03192, EC 1.3.1.98). Catalysed by UDP-N-acetylmuramate dehydrogenase: murB.

Further reactions
alpha-D-Galactose => alpha-D-Galactose 1-phosphate. ATP + alpha-D-Galactose <=> ADP + alpha-D-Galactose 1-phosphate (R01092, EC 2.7.1.6). Catalysed by galactokinase: galK (R3L15_01145).
UDP-N-acetyl-alpha-D-glucosamine <=> UDP-N-acetyl-D-mannosamine (R00420, EC 5.1.3.14). Catalysed by UDP-N-acetylglucosamine 2-epimerase (non-hydrolysing): wecB (R3L15_01595).
UDP-glucose <=> UDP-alpha-D-galactose (R00291, EC 5.1.3.2). Catalysed by UDP-glucose 4-epimerase: galE (R3L15_10965).
alpha-D-Glucose 6-phosphate <=> D-Fructose 6-phosphate (R13199, EC 5.3.1.9). Catalysed by glucose-6-phosphate isomerase: pgi (R3L15_00195).

Modules complete in this genome
CMP-KDO biosynthesis, ribulose-5P => CMP-KDO (M00063)
UDP-Gal biosynthesis, Gal => UDP-Gal (M00554)
dTDP-L-Rha biosynthesis, Glc-1P => dTDP-L-Rha (M00793)
GDP-Man biosynthesis, Fru-6P => GDP-Man (M01000)
